E. coli iJR904 (bioasp/meneco-pp): Glutamate metabolism
Organism: an organism or community that the file does not name
6 reactions.
The model file names no subsystems; reactions are grouped by the subsystem or pathway that their identifiers have in BiGG, VMH, KEGG or MetaCyc, so a group may be only a fragment of its pathway.

1. Glutaminase, EC 1.4.1.13, 1.4.7.1, 3.5.1.2
   gln-L + H2O -> Ammonium + glu-L  (periplasm)

2. Glutamine synthetase, EC 6.3.1.2
   ATP C10H12N5O13P3 + glu-L + Ammonium -> ADP C10H12N5O10P2 + H+ + Phosphate + gln-L  (cytosol)

3. Glutaminase, EC 1.4.1.13, 1.4.7.1, 3.5.1.2
   gln-L + H2O -> glu-L + Ammonium  (cytosol)

4. Glutamate Decarboxylase, EC 4.1.1.15
   glu-L + H+ -> CO2 + 4-Aminobutanoate  (cytosol)

5. Glutamate dehydrogenase (NADP), EC 1.4.1.13, 1.4.1.3, 1.4.1.4
   glu-L + H2O + NADP+ <-> H+ + 2-Oxoglutarate + NADPH + Ammonium  (cytosol)

6. Glutamate synthase (NADPH), EC 1.4.1.13
   2-Oxoglutarate + gln-L + H+ + NADPH -> NADP+ + 2 glu-L  (cytosol)